# Sulfur cycle - Bombus vancouverensis nearcticus
KEGG pathway bvan01320
Organism: Bombus vancouverensis nearcticus (Eukaryotes > Animals > Insects > Hymenoptera)
Derived from the reference map by orthology, which does not show that the pathway is active here.
Class: Pathway map

Reactions
  Sulfate => Adenylyl sulfate. ATP + Sulfate <=> Diphosphate + Adenylyl sulfate (R00529, EC 2.7.7.4). Catalysed by 3'-phosphoadenosine 5'-phosphosulfate synthase: Papss (117159683), 117162891, 117163117.
  Adenylyl sulfate => 3'-Phosphoadenylyl sulfate. ATP + Adenylyl sulfate <=> ADP + 3'-Phosphoadenylyl sulfate (R00509, EC 2.7.1.25). Catalysed by 3'-phosphoadenosine 5'-phosphosulfate synthase: Papss, 117162891, 117163117.
